One subsystem of 1427374.3 (emmamglass/Bacterial_Pathogens_GENRE_Database), a genome-scale metabolic model of Streptococcus agalactiae CNCTC 10/84: 3 reactions and 5 genes.
The model file names no subsystems; reactions are grouped by the subsystem or pathway that their identifiers have in BiGG, VMH, KEGG or MetaCyc, so a group may be only a fragment of its pathway.
Identifiers like sag:SAG1684 are KEGG genes, often of other species, which seem to stand in for this genome's matching genes.

1. ALAR, EC 5.1.1.1
   L-Alanine <-> D-Alanine  (cytosol)
   Genes: sag:SAG1684 or clw:CLAC_02295

2. D-Alanine:poly(ribitol phosphate) ligase (AMP-forming), EC 6.1.1.13
   (Ribitol phosphate)n + ATP + D-Alanine <-> O-D-Alanyl-poly(ribitol phosphate) + PPi + AMP + H+  (cytosol)
   Genes: sag:SAG1788 or sagn:W903_1781

3. ALAALAr, EC 6.3.2.4
   ATP + 2 D-Alanine -> ADP + Phosphate + H+ + Ala-Ala  (cytosol)
   Genes: sagr:SAIL_9120

Subsystem: D-Alanine metabolism